Achromobacter xylosoxidans GCA_001815425.1 (cristalzucsd/Achromobacter_xylosoxidans): Tyrosine metabolism
Organism: Achromobacter xylosoxidans
4 reactions and 4 genes.
The model file names no subsystems; reactions are grouped by the subsystem or pathway that their identifiers have in BiGG, VMH, KEGG or MetaCyc, so a group may be only a fragment of its pathway.

1. 4 Hydroxyphenylpyruvateoxygen oxidoreductase (34HPPOR), EC 1.13.11.27
   3-(4-Hydroxyphenyl)pyruvate + O2 → CO2 + Homogentisate  (cytoplasm)
   Genes: G_OFO57039__46__1 [OFO57039.1]

2. Homogentisateoxygen 1 2 oxidoreductase decyclizing (HGNTOR), EC 1.13.11.5
   O2 + Homogentisate → H+ + 4 Maleylacetoacetate  (cytoplasm)
   Genes: G_OFO64871__46__1 [OFO64871.1] or G_OFO64871__46__1 [OFO64871.1]

3. Maleylacetoacetate isomerase (MACACI), EC 5.2.1.2
   4 Maleylacetoacetate → 4 Fumarylacetoacetate  (cytoplasm)
   Genes: G_OFO69832__46__1 [OFO69832.1]

4. Fumarylacetoacetase (FUMAC), EC 3.7.1.2
   H2O + 4 Fumarylacetoacetate → H+ + Acetoacetate + Fumarate  (cytoplasm)
   Genes: G_OFO64872__46__1 [OFO64872.1]

Genes: G_OFO57039__46__1, G_OFO69832__46__1, G_OFO64872__46__1, G_OFO64871__46__1